One subsystem of Skeletal Muscle ['T3(81448)'] (ACabbia/tissueModels-distance), a genome-scale metabolic model of an organism or community that the file does not name: 623 reactions and 149 genes (part 1 of 4).
The model file names no subsystems; reactions are grouped by the subsystem or pathway that their identifiers have in BiGG, VMH, KEGG or MetaCyc, so a group may be only a fragment of its pathway.

- Glycylsarcosine + water <-> glycine + sarcosine in the cytoplasm. Hydrolysis of glycylsarcosine for uptake, encoded by HGNC:2073.
- L-alanine [extracellular space] + glycine [cytoplasm] + sodium(1+) [extracellular space] -> L-alanine [cytoplasm] + glycine [extracellular space] + sodium(1+) [cytoplasm]. Y+LAT2 Utilized transport, encoded by HGNC:11064.
- L-alanine [cytoplasm] + L-cysteine [extracellular space] + sodium(1+) [extracellular space] -> L-alanine [extracellular space] + L-cysteine [cytoplasm] + sodium(1+) [cytoplasm]. L-alanine/L-cysteine Na-dependent exchange (Cys-L in), encoded by HGNC:10942 or HGNC:10943.
- L-alanine [extracellular space] + L-cysteine [cytoplasm] + sodium(1+) [extracellular space] -> L-alanine [cytoplasm] + L-cysteine [extracellular space] + sodium(1+) [cytoplasm]. L-alanine/L-cysteine Na-dependent exchange (Ala-L in), encoded by HGNC:10942 or HGNC:10943.
- L-alanine [cytoplasm] + sodium(1+) [extracellular space] + L-serine [extracellular space] -> L-alanine [extracellular space] + sodium(1+) [cytoplasm] + L-serine [cytoplasm]. L-alanine/L-serine Na-dependent exchange (Ser-L in), encoded by HGNC:10942 or HGNC:10943.
- L-alanine [extracellular space] + sodium(1+) [extracellular space] + L-serine [cytoplasm] -> L-alanine [cytoplasm] + sodium(1+) [cytoplasm] + L-serine [extracellular space]. L-alanine/L-serine Na-dependent exchange (Ala-L in), encoded by HGNC:10942 or HGNC:10943.
- L-alanine [cytoplasm] + sodium(1+) [extracellular space] + L-threonine [extracellular space] -> L-alanine [extracellular space] + sodium(1+) [cytoplasm] + L-threonine [cytoplasm]. L-alanine/L-threonine Na-dependent exchange (Thr-L in), encoded by HGNC:10942 or HGNC:10943.
- L-alanine [extracellular space] + sodium(1+) [extracellular space] -> L-alanine [cytoplasm] + sodium(1+) [cytoplasm]. Alanine-Sodium symporter, encoded by HGNC:11047 or HGNC:11057 or HGNC:11060 or HGNC:11061 or HGNC:13447 or HGNC:13448 or (HGNC:13557 and HGNC:27960) or HGNC:14679 or (HGNC:27960 and HGNC:29437).
- L-alanine [cytoplasm] + glycine [extracellular space] + sodium(1+) [extracellular space] -> L-alanine [extracellular space] + glycine [cytoplasm] + sodium(1+) [cytoplasm]. Y+LAT2 Utilized transport, encoded by HGNC:11064.
- L-alanine [extracellular space] + sodium(1+) [extracellular space] + L-threonine [cytoplasm] -> L-alanine [cytoplasm] + sodium(1+) [cytoplasm] + L-threonine [extracellular space]. L-alanine/L-threonine Na-dependent exchange (Ala-L in), encoded by HGNC:10942 or HGNC:10943.
- L-alanine [cytoplasm] + L-methionine [extracellular space] + sodium(1+) [extracellular space] -> L-alanine [extracellular space] + L-methionine [cytoplasm] + sodium(1+) [cytoplasm]. Y+LAT2 Utilized transport, encoded by HGNC:11064.
- L-alanine [extracellular space] + L-methionine [cytoplasm] + sodium(1+) [extracellular space] -> L-alanine [cytoplasm] + L-methionine [extracellular space] + sodium(1+) [cytoplasm]. Y+LAT2 Utilized transport, encoded by HGNC:11064.
- L-alanine [cytoplasm] + sodium(1+) [extracellular space] + L-tryptophan [extracellular space] -> L-alanine [extracellular space] + sodium(1+) [cytoplasm] + L-tryptophan [cytoplasm]. Y+LAT2 Utilized transport, encoded by HGNC:11064.
- L-alanine [extracellular space] + sodium(1+) [extracellular space] + L-tryptophan [cytoplasm] -> L-alanine [cytoplasm] + sodium(1+) [cytoplasm] + L-tryptophan [extracellular space]. Y+LAT2 Utilized transport, encoded by HGNC:11064.
- L-alanine [cytoplasm] + sodium(1+) [extracellular space] + L-phenylalanine [extracellular space] -> L-alanine [extracellular space] + sodium(1+) [cytoplasm] + L-phenylalanine [cytoplasm]. Y+LAT2 Utilized transport, encoded by HGNC:11064.
- L-alanine [extracellular space] + sodium(1+) [extracellular space] + L-phenylalanine [cytoplasm] -> L-alanine [cytoplasm] + sodium(1+) [cytoplasm] + L-phenylalanine [extracellular space]. Y+LAT2 Utilized transport, encoded by HGNC:11064.
- L-alanine [cytoplasm] + sodium(1+) [extracellular space] + L-tyrosine [extracellular space] -> L-alanine [extracellular space] + sodium(1+) [cytoplasm] + L-tyrosine [cytoplasm]. Y+LAT2 Utilized transport, encoded by HGNC:11064.
- L-alanine [extracellular space] + sodium(1+) [extracellular space] + L-tyrosine [cytoplasm] -> L-alanine [cytoplasm] + sodium(1+) [cytoplasm] + L-tyrosine [extracellular space]. Y+LAT2 Utilized transport, encoded by HGNC:11064.
- L-alanine [cytoplasm] + L-leucine [extracellular space] + sodium(1+) [extracellular space] -> L-alanine [extracellular space] + L-leucine [cytoplasm] + sodium(1+) [cytoplasm]. Y+LAT2 Utilized transport, encoded by HGNC:11064.
- L-alanine [extracellular space] + L-leucine [cytoplasm] + sodium(1+) [extracellular space] -> L-alanine [cytoplasm] + L-leucine [extracellular space] + sodium(1+) [cytoplasm]. Y+LAT2 Utilized transport, encoded by HGNC:11064.
- L-alanine [cytoplasm] + sodium(1+) [extracellular space] + L-proline [extracellular space] -> L-alanine [extracellular space] + sodium(1+) [cytoplasm] + L-proline [cytoplasm]. Y+LAT2 Utilized transport, encoded by HGNC:11064.
- L-alanine [extracellular space] + sodium(1+) [extracellular space] + L-proline [cytoplasm] -> L-alanine [cytoplasm] + sodium(1+) [cytoplasm] + L-proline [extracellular space]. Y+LAT2 Utilized transport, encoded by HGNC:11064.
- L-alanine [cytoplasm] + sodium(1+) [extracellular space] + L-valine [extracellular space] -> L-alanine [extracellular space] + sodium(1+) [cytoplasm] + L-valine [cytoplasm]. Y+LAT2 Utilized transport, encoded by HGNC:11064.
- L-alanine [extracellular space] + sodium(1+) [extracellular space] + L-valine [cytoplasm] -> L-alanine [cytoplasm] + sodium(1+) [cytoplasm] + L-valine [extracellular space]. Y+LAT2 Utilized transport, encoded by HGNC:11064.
- L-alanine [cytoplasm] + L-homoserine [extracellular space] + sodium(1+) [extracellular space] -> L-alanine [extracellular space] + L-homoserine [cytoplasm] + sodium(1+) [cytoplasm]. Y+LAT2 Utilized transport, encoded by HGNC:11064.
- L-alanine [extracellular space] + L-homoserine [cytoplasm] + sodium(1+) [extracellular space] -> L-alanine [cytoplasm] + L-homoserine [extracellular space] + sodium(1+) [cytoplasm]. Y+LAT2 Utilized transport, encoded by HGNC:11064.
- L-alanine [cytoplasm] + L-isoleucine [extracellular space] + sodium(1+) [extracellular space] -> L-alanine [extracellular space] + L-isoleucine [cytoplasm] + sodium(1+) [cytoplasm]. Y+LAT2 Utilized transport, encoded by HGNC:11064.
- L-alanine [extracellular space] + L-isoleucine [cytoplasm] + sodium(1+) [extracellular space] -> L-alanine [cytoplasm] + L-isoleucine [extracellular space] + sodium(1+) [cytoplasm]. Y+LAT2 Utilized transport, encoded by HGNC:11064.
- glycine [cytoplasm] + L-isoleucine [extracellular space] + sodium(1+) [extracellular space] -> glycine [extracellular space] + L-isoleucine [cytoplasm] + sodium(1+) [cytoplasm]. Y+LAT2 Utilized transport, encoded by HGNC:11064.
- glycine [extracellular space] + sodium(1+) [extracellular space] -> glycine [cytoplasm] + sodium(1+) [cytoplasm]. glycine transport via sodium symport, encoded by HGNC:11047 or HGNC:13447 or HGNC:13448 or (HGNC:13557 and HGNC:27960) or HGNC:14679 or (HGNC:27960 and HGNC:29437).
- L-glutamine [extracellular space] + glycine [cytoplasm] + sodium(1+) [extracellular space] -> L-glutamine [cytoplasm] + glycine [extracellular space] + sodium(1+) [cytoplasm]. Y+LAT2 Utilized transport, encoded by HGNC:11064.
- L-glutamine [cytoplasm] + glycine [extracellular space] + sodium(1+) [extracellular space] -> L-glutamine [extracellular space] + glycine [cytoplasm] + sodium(1+) [cytoplasm]. Y+LAT2 Utilized transport, encoded by HGNC:11064.
- L-glutamine [extracellular space] + sodium(1+) [extracellular space] -> L-glutamine [cytoplasm] + sodium(1+) [cytoplasm]. L-glutamine reversible transport via sodium symport, encoded by HGNC:11047 or HGNC:13447 or HGNC:13448 or (HGNC:13557 and HGNC:27960) or HGNC:14679 or (HGNC:27960 and HGNC:29437).
- L-glutamine [cytoplasm] + L-methionine [extracellular space] + sodium(1+) [extracellular space] -> L-glutamine [extracellular space] + L-methionine [cytoplasm] + sodium(1+) [cytoplasm]. Y+LAT2 Utilized transport, encoded by HGNC:11064.
- L-glutamine [extracellular space] + L-methionine [cytoplasm] + sodium(1+) [extracellular space] -> L-glutamine [cytoplasm] + L-methionine [extracellular space] + sodium(1+) [cytoplasm]. Y+LAT2 Utilized transport, encoded by HGNC:11064.
- L-glutamine [cytoplasm] + sodium(1+) [extracellular space] + L-tryptophan [extracellular space] -> L-glutamine [extracellular space] + sodium(1+) [cytoplasm] + L-tryptophan [cytoplasm]. Y+LAT2 Utilized transport, encoded by HGNC:11064.
- L-glutamine [extracellular space] + sodium(1+) [extracellular space] + L-tryptophan [cytoplasm] -> L-glutamine [cytoplasm] + sodium(1+) [cytoplasm] + L-tryptophan [extracellular space]. Y+LAT2 Utilized transport, encoded by HGNC:11064.
- L-glutamine [cytoplasm] + sodium(1+) [extracellular space] + L-phenylalanine [extracellular space] -> L-glutamine [extracellular space] + sodium(1+) [cytoplasm] + L-phenylalanine [cytoplasm]. Y+LAT2 Utilized transport, encoded by HGNC:11064.
- L-glutamine [extracellular space] + sodium(1+) [extracellular space] + L-phenylalanine [cytoplasm] -> L-glutamine [cytoplasm] + sodium(1+) [cytoplasm] + L-phenylalanine [extracellular space]. Y+LAT2 Utilized transport, encoded by HGNC:11064.
- L-glutamine [cytoplasm] + sodium(1+) [extracellular space] + L-tyrosine [extracellular space] -> L-glutamine [extracellular space] + sodium(1+) [cytoplasm] + L-tyrosine [cytoplasm]. Y+LAT2 Utilized transport, encoded by HGNC:11064.
- L-glutamine [extracellular space] + sodium(1+) [extracellular space] + L-tyrosine [cytoplasm] -> L-glutamine [cytoplasm] + sodium(1+) [cytoplasm] + L-tyrosine [extracellular space]. Y+LAT2 Utilized transport, encoded by HGNC:11064.
- L-glutamine [cytoplasm] + L-leucine [extracellular space] + sodium(1+) [extracellular space] -> L-glutamine [extracellular space] + L-leucine [cytoplasm] + sodium(1+) [cytoplasm]. Y+LAT2 Utilized transport, encoded by HGNC:11064.
- L-glutamine [extracellular space] + L-leucine [cytoplasm] + sodium(1+) [extracellular space] -> L-glutamine [cytoplasm] + L-leucine [extracellular space] + sodium(1+) [cytoplasm]. Y+LAT2 Utilized transport, encoded by HGNC:11064.
- L-glutamine [cytoplasm] + sodium(1+) [extracellular space] + L-proline [extracellular space] -> L-glutamine [extracellular space] + sodium(1+) [cytoplasm] + L-proline [cytoplasm]. Y+LAT2 Utilized transport, encoded by HGNC:11064.
- L-glutamine [extracellular space] + sodium(1+) [extracellular space] + L-proline [cytoplasm] -> L-glutamine [cytoplasm] + sodium(1+) [cytoplasm] + L-proline [extracellular space]. Y+LAT2 Utilized transport, encoded by HGNC:11064.
- L-glutamine [cytoplasm] + sodium(1+) [extracellular space] + L-valine [extracellular space] -> L-glutamine [extracellular space] + sodium(1+) [cytoplasm] + L-valine [cytoplasm]. Y+LAT2 Utilized transport, encoded by HGNC:11064.
- L-glutamine [extracellular space] + sodium(1+) [extracellular space] + L-valine [cytoplasm] -> L-glutamine [cytoplasm] + sodium(1+) [cytoplasm] + L-valine [extracellular space]. Y+LAT2 Utilized transport, encoded by HGNC:11064.
- L-glutamine [cytoplasm] + L-homoserine [extracellular space] + sodium(1+) [extracellular space] -> L-glutamine [extracellular space] + L-homoserine [cytoplasm] + sodium(1+) [cytoplasm]. Y+LAT2 Utilized transport, encoded by HGNC:11064.
- L-glutamine [extracellular space] + L-homoserine [cytoplasm] + sodium(1+) [extracellular space] -> L-glutamine [cytoplasm] + L-homoserine [extracellular space] + sodium(1+) [cytoplasm]. Y+LAT2 Utilized transport, encoded by HGNC:11064.
- L-glutamine [cytoplasm] + L-isoleucine [extracellular space] + sodium(1+) [extracellular space] -> L-glutamine [extracellular space] + L-isoleucine [cytoplasm] + sodium(1+) [cytoplasm]. Y+LAT2 Utilized transport, encoded by HGNC:11064.
- L-glutamine [extracellular space] + L-isoleucine [cytoplasm] + sodium(1+) [extracellular space] -> L-glutamine [cytoplasm] + L-isoleucine [extracellular space] + sodium(1+) [cytoplasm]. Y+LAT2 Utilized transport, encoded by HGNC:11064.
- L-isoleucine [extracellular space] + sodium(1+) [extracellular space] + L-serine [cytoplasm] -> L-isoleucine [cytoplasm] + sodium(1+) [cytoplasm] + L-serine [extracellular space]. Y+LAT2 Utilized transport, encoded by HGNC:11064.
- glycine [extracellular space] + L-isoleucine [cytoplasm] + sodium(1+) [extracellular space] -> glycine [cytoplasm] + L-isoleucine [extracellular space] + sodium(1+) [cytoplasm]. Y+LAT2 Utilized transport, encoded by HGNC:11064.
- glycine [cytoplasm] + sodium(1+) [extracellular space] + L-serine [extracellular space] -> glycine [extracellular space] + sodium(1+) [cytoplasm] + L-serine [cytoplasm]. Y+LAT2 Utilized transport, encoded by HGNC:11064.
- glycine [extracellular space] + sodium(1+) [extracellular space] + L-serine [cytoplasm] -> glycine [cytoplasm] + sodium(1+) [cytoplasm] + L-serine [extracellular space]. Y+LAT2 Utilized transport, encoded by HGNC:11064.
- glycine [cytoplasm] + L-methionine [extracellular space] + sodium(1+) [extracellular space] -> glycine [extracellular space] + L-methionine [cytoplasm] + sodium(1+) [cytoplasm]. Y+LAT2 Utilized transport, encoded by HGNC:11064.
- glycine [extracellular space] + L-methionine [cytoplasm] + sodium(1+) [extracellular space] -> glycine [cytoplasm] + L-methionine [extracellular space] + sodium(1+) [cytoplasm]. Y+LAT2 Utilized transport, encoded by HGNC:11064.
- glycine [cytoplasm] + sodium(1+) [extracellular space] + L-tryptophan [extracellular space] -> glycine [extracellular space] + sodium(1+) [cytoplasm] + L-tryptophan [cytoplasm]. Y+LAT2 Utilized transport, encoded by HGNC:11064.
- glycine [extracellular space] + sodium(1+) [extracellular space] + L-tryptophan [cytoplasm] -> glycine [cytoplasm] + sodium(1+) [cytoplasm] + L-tryptophan [extracellular space]. Y+LAT2 Utilized transport, encoded by HGNC:11064.
- glycine [cytoplasm] + sodium(1+) [extracellular space] + L-phenylalanine [extracellular space] -> glycine [extracellular space] + sodium(1+) [cytoplasm] + L-phenylalanine [cytoplasm]. Y+LAT2 Utilized transport, encoded by HGNC:11064.
- glycine [extracellular space] + sodium(1+) [extracellular space] + L-phenylalanine [cytoplasm] -> glycine [cytoplasm] + sodium(1+) [cytoplasm] + L-phenylalanine [extracellular space]. Y+LAT2 Utilized transport, encoded by HGNC:11064.
- glycine [cytoplasm] + sodium(1+) [extracellular space] + L-tyrosine [extracellular space] -> glycine [extracellular space] + sodium(1+) [cytoplasm] + L-tyrosine [cytoplasm]. Y+LAT2 Utilized transport, encoded by HGNC:11064.
- glycine [extracellular space] + sodium(1+) [extracellular space] + L-tyrosine [cytoplasm] -> glycine [cytoplasm] + sodium(1+) [cytoplasm] + L-tyrosine [extracellular space]. Y+LAT2 Utilized transport, encoded by HGNC:11064.
- L-cysteine [extracellular space] + glycine [cytoplasm] + sodium(1+) [extracellular space] -> L-cysteine [cytoplasm] + glycine [extracellular space] + sodium(1+) [cytoplasm]. Y+LAT2 Utilized transport, encoded by HGNC:11064.
- L-cysteine [cytoplasm] + sodium(1+) [extracellular space] + L-serine [extracellular space] -> L-cysteine [extracellular space] + sodium(1+) [cytoplasm] + L-serine [cytoplasm]. L-serine/L-cysteine Na-dependent exchange (Ser-L in), encoded by HGNC:10942 or HGNC:10943.
- L-cysteine [extracellular space] + sodium(1+) [extracellular space] + L-serine [cytoplasm] -> L-cysteine [cytoplasm] + sodium(1+) [cytoplasm] + L-serine [extracellular space]. L-serine/L-cysteine Na-dependent exchange (Cys-L in), encoded by HGNC:10942 or HGNC:10943.
- L-cysteine [cytoplasm] + sodium(1+) [extracellular space] + L-threonine [extracellular space] -> L-cysteine [extracellular space] + sodium(1+) [cytoplasm] + L-threonine [cytoplasm]. L-cysteine/L-threonine Na-dependent exchange (Thr-L in), encoded by HGNC:10942 or HGNC:10943.
- L-cysteine [extracellular space] + sodium(1+) [extracellular space] + L-threonine [cytoplasm] -> L-cysteine [cytoplasm] + sodium(1+) [cytoplasm] + L-threonine [extracellular space]. L-cysteine/L-threonine Na-dependent exchange (Cys-L in), encoded by HGNC:10942 or HGNC:10943.
- L-cysteine [cytoplasm] + glycine [extracellular space] + sodium(1+) [extracellular space] -> L-cysteine [extracellular space] + glycine [cytoplasm] + sodium(1+) [cytoplasm]. Y+LAT2 Utilized transport, encoded by HGNC:11064.
- L-cysteine [extracellular space] + L-methionine [cytoplasm] + sodium(1+) [extracellular space] -> L-cysteine [cytoplasm] + L-methionine [extracellular space] + sodium(1+) [cytoplasm]. Y+LAT2 Utilized transport, encoded by HGNC:11064.
- L-cysteine [cytoplasm] + L-methionine [extracellular space] + sodium(1+) [extracellular space] -> L-cysteine [extracellular space] + L-methionine [cytoplasm] + sodium(1+) [cytoplasm]. Y+LAT2 Utilized transport, encoded by HGNC:11064.
- L-cysteine [extracellular space] + sodium(1+) [extracellular space] + L-tryptophan [cytoplasm] -> L-cysteine [cytoplasm] + sodium(1+) [cytoplasm] + L-tryptophan [extracellular space]. Y+LAT2 Utilized transport, encoded by HGNC:11064.
- L-cysteine [cytoplasm] + sodium(1+) [extracellular space] + L-tryptophan [extracellular space] -> L-cysteine [extracellular space] + sodium(1+) [cytoplasm] + L-tryptophan [cytoplasm]. Y+LAT2 Utilized transport, encoded by HGNC:11064.
- L-cysteine [extracellular space] + sodium(1+) [extracellular space] + L-phenylalanine [cytoplasm] -> L-cysteine [cytoplasm] + sodium(1+) [cytoplasm] + L-phenylalanine [extracellular space]. Y+LAT2 Utilized transport, encoded by HGNC:11064.
- L-cysteine [cytoplasm] + sodium(1+) [extracellular space] + L-phenylalanine [extracellular space] -> L-cysteine [extracellular space] + sodium(1+) [cytoplasm] + L-phenylalanine [cytoplasm]. Y+LAT2 Utilized transport, encoded by HGNC:11064.
- L-cysteine [extracellular space] + sodium(1+) [extracellular space] + L-tyrosine [cytoplasm] -> L-cysteine [cytoplasm] + sodium(1+) [cytoplasm] + L-tyrosine [extracellular space]. Y+LAT2 Utilized transport, encoded by HGNC:11064.
- L-cysteine [cytoplasm] + sodium(1+) [extracellular space] + L-tyrosine [extracellular space] -> L-cysteine [extracellular space] + sodium(1+) [cytoplasm] + L-tyrosine [cytoplasm]. Y+LAT2 Utilized transport, encoded by HGNC:11064.
- L-cysteine [extracellular space] + L-leucine [cytoplasm] + sodium(1+) [extracellular space] -> L-cysteine [cytoplasm] + L-leucine [extracellular space] + sodium(1+) [cytoplasm]. Y+LAT2 Utilized transport, encoded by HGNC:11064.
- L-cysteine [cytoplasm] + L-leucine [extracellular space] + sodium(1+) [extracellular space] -> L-cysteine [extracellular space] + L-leucine [cytoplasm] + sodium(1+) [cytoplasm]. Y+LAT2 Utilized transport, encoded by HGNC:11064.
- L-cysteine [extracellular space] + sodium(1+) [extracellular space] + L-proline [cytoplasm] -> L-cysteine [cytoplasm] + sodium(1+) [cytoplasm] + L-proline [extracellular space]. Y+LAT2 Utilized transport, encoded by HGNC:11064.
- L-cysteine [cytoplasm] + sodium(1+) [extracellular space] + L-proline [extracellular space] -> L-cysteine [extracellular space] + sodium(1+) [cytoplasm] + L-proline [cytoplasm]. Y+LAT2 Utilized transport, encoded by HGNC:11064.
- L-cysteine [extracellular space] + sodium(1+) [extracellular space] + L-valine [cytoplasm] -> L-cysteine [cytoplasm] + sodium(1+) [cytoplasm] + L-valine [extracellular space]. Y+LAT2 Utilized transport, encoded by HGNC:11064.
- L-cysteine [cytoplasm] + sodium(1+) [extracellular space] + L-valine [extracellular space] -> L-cysteine [extracellular space] + sodium(1+) [cytoplasm] + L-valine [cytoplasm]. Y+LAT2 Utilized transport, encoded by HGNC:11064.
- L-cysteine [extracellular space] + L-homoserine [cytoplasm] + sodium(1+) [extracellular space] -> L-cysteine [cytoplasm] + L-homoserine [extracellular space] + sodium(1+) [cytoplasm]. Y+LAT2 Utilized transport, encoded by HGNC:11064.
- L-cysteine [cytoplasm] + L-homoserine [extracellular space] + sodium(1+) [extracellular space] -> L-cysteine [extracellular space] + L-homoserine [cytoplasm] + sodium(1+) [cytoplasm]. Y+LAT2 Utilized transport, encoded by HGNC:11064.
- L-cysteine [extracellular space] + L-isoleucine [cytoplasm] + sodium(1+) [extracellular space] -> L-cysteine [cytoplasm] + L-isoleucine [extracellular space] + sodium(1+) [cytoplasm]. Y+LAT2 Utilized transport, encoded by HGNC:11064.
- L-cysteine [cytoplasm] + L-isoleucine [extracellular space] + sodium(1+) [extracellular space] -> L-cysteine [extracellular space] + L-isoleucine [cytoplasm] + sodium(1+) [cytoplasm]. Y+LAT2 Utilized transport, encoded by HGNC:11064.
- L-cysteine [extracellular space] + L-lysinium(1+) [cytoplasm] + sodium(1+) [extracellular space] -> L-cysteine [cytoplasm] + L-lysinium(1+) [extracellular space] + sodium(1+) [cytoplasm]. Y+LAT2 Utilized transport, encoded by HGNC:11064.
- L-lysinium(1+) [extracellular space] + sodium(1+) [extracellular space] -> L-lysinium(1+) [cytoplasm] + sodium(1+) [cytoplasm]. L-lysine transport in via sodium symport, encoded by HGNC:10969 or HGNC:11047.
- L-lysinium(1+) [extracellular space] + ornithine [cytoplasm] <-> L-lysinium(1+) [cytoplasm] + ornithine [extracellular space]. Y+LAT2 Utilized transport, encoded by HGNC:11064.
- L-histidine [cytoplasm] + L-lysinium(1+) [extracellular space] <-> L-histidine [extracellular space] + L-lysinium(1+) [cytoplasm]. Y+LAT2 Utilized transport, encoded by HGNC:11064.
- L-histidine [extracellular space] + sodium(1+) [extracellular space] -> L-histidine [cytoplasm] + sodium(1+) [cytoplasm]. L-histidine transport in via sodium symport, encoded by HGNC:11047 or HGNC:13448.
- L-argininium(1+) [extracellular space] + L-histidine [cytoplasm] <-> L-argininium(1+) [cytoplasm] + L-histidine [extracellular space]. Y+LAT2 Utilized transport, encoded by HGNC:11064.
- L-argininium(1+) [extracellular space] + ornithine [cytoplasm] <-> L-argininium(1+) [cytoplasm] + ornithine [extracellular space]. Y+LAT2 Utilized transport, encoded by HGNC:11064.
- L-argininium(1+) [extracellular space] + L-citrulline [cytoplasm] <-> L-argininium(1+) [cytoplasm] + L-citrulline [extracellular space]. Y+LAT2 Utilized transport, encoded by HGNC:11064.
- L-argininium(1+) [cytoplasm] + glycine [extracellular space] + sodium(1+) [extracellular space] -> L-argininium(1+) [extracellular space] + glycine [cytoplasm] + sodium(1+) [cytoplasm]. Y+LAT2 Utilized transport, encoded by HGNC:11064.
- glycine [cytoplasm] + L-leucine [extracellular space] + sodium(1+) [extracellular space] -> glycine [extracellular space] + L-leucine [cytoplasm] + sodium(1+) [cytoplasm]. Y+LAT2 Utilized transport, encoded by HGNC:11064.
- glycine [extracellular space] + L-leucine [cytoplasm] + sodium(1+) [extracellular space] -> glycine [cytoplasm] + L-leucine [extracellular space] + sodium(1+) [cytoplasm]. Y+LAT2 Utilized transport, encoded by HGNC:11064.
- glycine [cytoplasm] + sodium(1+) [extracellular space] + L-proline [extracellular space] -> glycine [extracellular space] + sodium(1+) [cytoplasm] + L-proline [cytoplasm]. Y+LAT2 Utilized transport, encoded by HGNC:11064.
- glycine [extracellular space] + sodium(1+) [extracellular space] + L-proline [cytoplasm] -> glycine [cytoplasm] + sodium(1+) [cytoplasm] + L-proline [extracellular space]. Y+LAT2 Utilized transport, encoded by HGNC:11064.
- L-asparagine [extracellular space] + glycine [cytoplasm] + sodium(1+) [extracellular space] -> L-asparagine [cytoplasm] + glycine [extracellular space] + sodium(1+) [cytoplasm]. Y+LAT2 Utilized transport, encoded by HGNC:11064.
- L-asparagine [cytoplasm] + glycine [extracellular space] + sodium(1+) [extracellular space] -> L-asparagine [extracellular space] + glycine [cytoplasm] + sodium(1+) [cytoplasm]. Y+LAT2 Utilized transport, encoded by HGNC:11064.
- L-asparagine [extracellular space] + sodium(1+) [extracellular space] -> L-asparagine [cytoplasm] + sodium(1+) [cytoplasm]. L-asparagine transport in via sodium symport, encoded by HGNC:11047 or HGNC:13447 or HGNC:13448 or (HGNC:13557 and HGNC:27960) or HGNC:14679 or (HGNC:27960 and HGNC:29437).
- L-asparagine [cytoplasm] + L-methionine [extracellular space] + sodium(1+) [extracellular space] -> L-asparagine [extracellular space] + L-methionine [cytoplasm] + sodium(1+) [cytoplasm]. Y+LAT2 Utilized transport, encoded by HGNC:11064.
- L-asparagine [extracellular space] + L-methionine [cytoplasm] + sodium(1+) [extracellular space] -> L-asparagine [cytoplasm] + L-methionine [extracellular space] + sodium(1+) [cytoplasm]. Y+LAT2 Utilized transport, encoded by HGNC:11064.
- L-asparagine [cytoplasm] + sodium(1+) [extracellular space] + L-tryptophan [extracellular space] -> L-asparagine [extracellular space] + sodium(1+) [cytoplasm] + L-tryptophan [cytoplasm]. Y+LAT2 Utilized transport, encoded by HGNC:11064.
- L-asparagine [extracellular space] + sodium(1+) [extracellular space] + L-tryptophan [cytoplasm] -> L-asparagine [cytoplasm] + sodium(1+) [cytoplasm] + L-tryptophan [extracellular space]. Y+LAT2 Utilized transport, encoded by HGNC:11064.
- L-asparagine [cytoplasm] + sodium(1+) [extracellular space] + L-phenylalanine [extracellular space] -> L-asparagine [extracellular space] + sodium(1+) [cytoplasm] + L-phenylalanine [cytoplasm]. Y+LAT2 Utilized transport, encoded by HGNC:11064.
- L-asparagine [extracellular space] + sodium(1+) [extracellular space] + L-phenylalanine [cytoplasm] -> L-asparagine [cytoplasm] + sodium(1+) [cytoplasm] + L-phenylalanine [extracellular space]. Y+LAT2 Utilized transport, encoded by HGNC:11064.
- L-asparagine [cytoplasm] + sodium(1+) [extracellular space] + L-tyrosine [extracellular space] -> L-asparagine [extracellular space] + sodium(1+) [cytoplasm] + L-tyrosine [cytoplasm]. Y+LAT2 Utilized transport, encoded by HGNC:11064.
- L-asparagine [extracellular space] + sodium(1+) [extracellular space] + L-tyrosine [cytoplasm] -> L-asparagine [cytoplasm] + sodium(1+) [cytoplasm] + L-tyrosine [extracellular space]. Y+LAT2 Utilized transport, encoded by HGNC:11064.
- L-asparagine [cytoplasm] + L-leucine [extracellular space] + sodium(1+) [extracellular space] -> L-asparagine [extracellular space] + L-leucine [cytoplasm] + sodium(1+) [cytoplasm]. Y+LAT2 Utilized transport, encoded by HGNC:11064.
- L-asparagine [extracellular space] + L-leucine [cytoplasm] + sodium(1+) [extracellular space] -> L-asparagine [cytoplasm] + L-leucine [extracellular space] + sodium(1+) [cytoplasm]. Y+LAT2 Utilized transport, encoded by HGNC:11064.
- L-asparagine [cytoplasm] + sodium(1+) [extracellular space] + L-proline [extracellular space] -> L-asparagine [extracellular space] + sodium(1+) [cytoplasm] + L-proline [cytoplasm]. Y+LAT2 Utilized transport, encoded by HGNC:11064.
- L-asparagine [extracellular space] + sodium(1+) [extracellular space] + L-proline [cytoplasm] -> L-asparagine [cytoplasm] + sodium(1+) [cytoplasm] + L-proline [extracellular space]. Y+LAT2 Utilized transport, encoded by HGNC:11064.
- L-asparagine [cytoplasm] + sodium(1+) [extracellular space] + L-valine [extracellular space] -> L-asparagine [extracellular space] + sodium(1+) [cytoplasm] + L-valine [cytoplasm]. Y+LAT2 Utilized transport, encoded by HGNC:11064.
- L-asparagine [extracellular space] + sodium(1+) [extracellular space] + L-valine [cytoplasm] -> L-asparagine [cytoplasm] + sodium(1+) [cytoplasm] + L-valine [extracellular space]. Y+LAT2 Utilized transport, encoded by HGNC:11064.
- L-asparagine [cytoplasm] + L-homoserine [extracellular space] + sodium(1+) [extracellular space] -> L-asparagine [extracellular space] + L-homoserine [cytoplasm] + sodium(1+) [cytoplasm]. Y+LAT2 Utilized transport, encoded by HGNC:11064.
- L-asparagine [extracellular space] + L-homoserine [cytoplasm] + sodium(1+) [extracellular space] -> L-asparagine [cytoplasm] + L-homoserine [extracellular space] + sodium(1+) [cytoplasm]. Y+LAT2 Utilized transport, encoded by HGNC:11064.
- L-asparagine [cytoplasm] + L-isoleucine [extracellular space] + sodium(1+) [extracellular space] -> L-asparagine [extracellular space] + L-isoleucine [cytoplasm] + sodium(1+) [cytoplasm]. Y+LAT2 Utilized transport, encoded by HGNC:11064.
- L-asparagine [extracellular space] + L-isoleucine [cytoplasm] + sodium(1+) [extracellular space] -> L-asparagine [cytoplasm] + L-isoleucine [extracellular space] + sodium(1+) [cytoplasm]. Y+LAT2 Utilized transport, encoded by HGNC:11064.
- L-isoleucine [extracellular space] + L-methionine [cytoplasm] + sodium(1+) [extracellular space] -> L-isoleucine [cytoplasm] + L-methionine [extracellular space] + sodium(1+) [cytoplasm]. Y+LAT2 Utilized transport, encoded by HGNC:11064.
- L-isoleucine [cytoplasm] + sodium(1+) [extracellular space] + L-serine [extracellular space] -> L-isoleucine [extracellular space] + sodium(1+) [cytoplasm] + L-serine [cytoplasm]. Y+LAT2 Utilized transport, encoded by HGNC:11064.
- L-isoleucine [extracellular space] + sodium(1+) [extracellular space] + L-tryptophan [cytoplasm] -> L-isoleucine [cytoplasm] + sodium(1+) [cytoplasm] + L-tryptophan [extracellular space]. Y+LAT2 Utilized transport, encoded by HGNC:11064.
- L-isoleucine [cytoplasm] + L-methionine [extracellular space] + sodium(1+) [extracellular space] -> L-isoleucine [extracellular space] + L-methionine [cytoplasm] + sodium(1+) [cytoplasm]. Y+LAT2 Utilized transport, encoded by HGNC:11064.
- L-isoleucine [extracellular space] + sodium(1+) [extracellular space] + L-phenylalanine [cytoplasm] -> L-isoleucine [cytoplasm] + sodium(1+) [cytoplasm] + L-phenylalanine [extracellular space]. Y+LAT2 Utilized transport, encoded by HGNC:11064.
- L-isoleucine [cytoplasm] + sodium(1+) [extracellular space] + L-tryptophan [extracellular space] -> L-isoleucine [extracellular space] + sodium(1+) [cytoplasm] + L-tryptophan [cytoplasm]. Y+LAT2 Utilized transport, encoded by HGNC:11064.
- L-isoleucine [extracellular space] + sodium(1+) [extracellular space] + L-tyrosine [cytoplasm] -> L-isoleucine [cytoplasm] + sodium(1+) [cytoplasm] + L-tyrosine [extracellular space]. Y+LAT2 Utilized transport, encoded by HGNC:11064.
- L-isoleucine [cytoplasm] + sodium(1+) [extracellular space] + L-phenylalanine [extracellular space] -> L-isoleucine [extracellular space] + sodium(1+) [cytoplasm] + L-phenylalanine [cytoplasm]. Y+LAT2 Utilized transport, encoded by HGNC:11064.
- L-isoleucine [extracellular space] + L-leucine [cytoplasm] + sodium(1+) [extracellular space] -> L-isoleucine [cytoplasm] + L-leucine [extracellular space] + sodium(1+) [cytoplasm]. Y+LAT2 Utilized transport, encoded by HGNC:11064.
- L-isoleucine [cytoplasm] + sodium(1+) [extracellular space] + L-tyrosine [extracellular space] -> L-isoleucine [extracellular space] + sodium(1+) [cytoplasm] + L-tyrosine [cytoplasm]. Y+LAT2 Utilized transport, encoded by HGNC:11064.
- L-isoleucine [extracellular space] + sodium(1+) [extracellular space] + L-proline [cytoplasm] -> L-isoleucine [cytoplasm] + sodium(1+) [cytoplasm] + L-proline [extracellular space]. Y+LAT2 Utilized transport, encoded by HGNC:11064.
- L-isoleucine [cytoplasm] + L-leucine [extracellular space] + sodium(1+) [extracellular space] -> L-isoleucine [extracellular space] + L-leucine [cytoplasm] + sodium(1+) [cytoplasm]. Y+LAT2 Utilized transport, encoded by HGNC:11064.
- L-isoleucine [extracellular space] + sodium(1+) [extracellular space] + L-valine [cytoplasm] -> L-isoleucine [cytoplasm] + sodium(1+) [cytoplasm] + L-valine [extracellular space]. Y+LAT2 Utilized transport, encoded by HGNC:11064.
- L-isoleucine [cytoplasm] + sodium(1+) [extracellular space] + L-proline [extracellular space] -> L-isoleucine [extracellular space] + sodium(1+) [cytoplasm] + L-proline [cytoplasm]. Y+LAT2 Utilized transport, encoded by HGNC:11064.
- L-isoleucine [extracellular space] + sodium(1+) [extracellular space] + L-threonine [cytoplasm] -> L-isoleucine [cytoplasm] + sodium(1+) [cytoplasm] + L-threonine [extracellular space]. Y+LAT2 Utilized transport, encoded by HGNC:11064.
- L-isoleucine [cytoplasm] + sodium(1+) [extracellular space] + L-valine [extracellular space] -> L-isoleucine [extracellular space] + sodium(1+) [cytoplasm] + L-valine [cytoplasm]. Y+LAT2 Utilized transport, encoded by HGNC:11064.
- L-homoserine [cytoplasm] + L-isoleucine [extracellular space] + sodium(1+) [extracellular space] -> L-homoserine [extracellular space] + L-isoleucine [cytoplasm] + sodium(1+) [cytoplasm]. Y+LAT2 Utilized transport, encoded by HGNC:11064.
- L-homoserine [extracellular space] + sodium(1+) [extracellular space] -> L-homoserine [cytoplasm] + sodium(1+) [cytoplasm]. L-homoserine via sodium symport, encoded by HGNC:11057 or HGNC:11060 or HGNC:11061.
- glycine [extracellular space] + L-homoserine [cytoplasm] + sodium(1+) [extracellular space] -> glycine [cytoplasm] + L-homoserine [extracellular space] + sodium(1+) [cytoplasm]. Y+LAT2 Utilized transport, encoded by HGNC:11064.
- glycine [cytoplasm] + sodium(1+) [extracellular space] + L-valine [extracellular space] -> glycine [extracellular space] + sodium(1+) [cytoplasm] + L-valine [cytoplasm]. Y+LAT2 Utilized transport, encoded by HGNC:11064.
- glycine [extracellular space] + sodium(1+) [extracellular space] + L-valine [cytoplasm] -> glycine [cytoplasm] + sodium(1+) [cytoplasm] + L-valine [extracellular space]. Y+LAT2 Utilized transport, encoded by HGNC:11064.
- glycine [cytoplasm] + sodium(1+) [extracellular space] + L-threonine [extracellular space] -> glycine [extracellular space] + sodium(1+) [cytoplasm] + L-threonine [cytoplasm]. Y+LAT2 Utilized transport, encoded by HGNC:11064.

Subsystem: Transport, extracellular